Organism: Homo sapiens
Category: Metabolite Pathway / Metabolic

Description
A triglyceride (TG, triacylglycerol, TAG, or triacylglyceride) is an ester derived from glycerol and three fatty acids. Triglycerides are the main constituents of body fat in humans and other animals, as well as vegetable fat. They are also present in the blood to enable the bidirectional transference of adipose fat and blood glucose from the liver, and are a major component of human skin oils. (Wikipedia) De novo biosynthesis of triglycerides is also known as the phosphatidic acid pathway, and it is mainly associated with the liver and adipose tissue. All membrane-localized enzymes are coloured dark green in the image. First, dihydroxyacetone phosphate (or glycerone phosphate) from glycolysis is used by the cytosolic enzyme glycerol-3-phosphate dehydrogenase [NAD(+)] to synthesize sn-glycerol 3-phosphate. Second, the mitochondrial outer membrane enzyme glycerol-3-phosphate acyltransferase esterifies an acyl-group to the sn-1 position of sn-glycerol 3-phosphate to form 1-acyl-sn-glycerol 3-phosphate (lysophosphatidic acid or LPA). The next three steps are localized to the endoplasmic reticulum membrane. The enzyme 1-acyl-sn-glycerol-3-phosphate acyltransferase converts LPA into phosphatidic acid (1,2-diacyl-sn-glycerol 3-phosphate) by esterifying an acyl-group to the sn-2 position of the glycerol backbone. Next, magnesium-dependent phosphatidate phosphatase catalyzes the conversion of phosphatidic acid into diacylglycerol. Last, the enzyme diacylglycerol O-acyltransferase synthesizes triacylglycerol from diacylglycerol and a fatty acyl-CoA.

Proteins
Glycerol-3-phosphate acyltransferase 1, mitochondrial (GPAM, Q9HCL2); Glycerol-3-phosphate dehydrogenase [NAD(+)], cytoplasmic (GPD1, P21695); 1-acyl-sn-glycerol-3-phosphate acyltransferase alpha (AGPAT1, Q99943); Diacylglycerol O-acyltransferase 1 (DGAT1, O75907); Phosphatidate phosphatase LPIN1 (LPIN1, Q14693)

Metabolites
Coenzyme A; DG(20:0/14:0/0:0); Dihydroxyacetone phosphate; Eicosanoyl-CoA; Glycerol 3-phosphate; Hydrogen Ion; Isotetradecanoyl-CoA; LPA(20:0/0:0); NAD; NADH; PA(20:0/14:0); Phosphate; TG(20:0/14:0/i-14:0); Tetradecanoyl-CoA; Water

Reactions
1. NADH + Dihydroxyacetone phosphate + Hydrogen Ion => NAD + Glycerol 3-phosphate; enzyme: Glycerol-3-phosphate dehydrogenase [NAD(+)], cytoplasmic (GPD1)
2. Eicosanoyl-CoA + Glycerol 3-phosphate => Coenzyme A + LPA(20:0/0:0); enzyme: Glycerol-3-phosphate acyltransferase 1, mitochondrial (GPAM)
3. LPA(20:0/0:0) + Tetradecanoyl-CoA => Coenzyme A + PA(20:0/14:0); enzyme: 1-acyl-sn-glycerol-3-phosphate acyltransferase alpha (AGPAT1)
4. Water + PA(20:0/14:0) => DG(20:0/14:0/0:0) + Phosphate; enzyme: Phosphatidate phosphatase LPIN1 (LPIN1)
5. DG(20:0/14:0/0:0) + Isotetradecanoyl-CoA => Coenzyme A + TG(20:0/14:0/i-14:0); enzyme: Diacylglycerol O-acyltransferase 1 (DGAT1)

Linked pathways
Glycolysis via Dihydroxyacetone phosphate

References
PMID 18238778, PMID 21873652, PMID 16214399, PMID 8944226, PMID 24549054, PMID 7772607, PMID 14702039, PMID 17974005

Pathway: De Novo Triacylglycerol Biosynthesis TG(20:0/14:0/i-14:0) (SMP0033660, PW034562)